Fatty acid metabolism - Cupriavidus nantongensis
KEGG pathway cnan01212
Organism: Cupriavidus nantongensis (Prokaryotes > Bacteria > Betaproteobacteria > Cupriavidus)
The steps and any description are KEGG's general ones. This genome's genes are matched to them by orthology.
Class: Pathway map

Fatty acid biosynthesis, elongation (module M00083, complete in this genome)
Step 1: Acetyl-[acyl-carrier protein] + Malonyl-[acyl-carrier protein] => Acetoacetyl-[acp]. Acetyl-[acyl-carrier protein] + Malonyl-[acyl-carrier protein] <=> Acetoacetyl-[acp] + CO2 + Acyl-carrier protein (R04355, EC 2.3.1.179, 2.3.1.41). Catalysed by 3-oxoacyl-[acyl-carrier-protein] synthase I: A2G96_25195; 3-oxoacyl-[acyl-carrier-protein] synthase II: A2G96_16055.
Step 2: Acetoacetyl-[acp] => (3R)-3-Hydroxybutanoyl-[acyl-carrier protein]. (3R)-3-Hydroxybutanoyl-[acyl-carrier protein] + NADP+ <=> Acetoacetyl-[acp] + NADPH + H+ (R04533, EC 1.1.1.100). Catalysed by 3-oxoacyl-[acyl-carrier protein] reductase: fabG (A2G96_04845), A2G96_05410, A2G96_11530, A2G96_13795, fabG (A2G96_16065), A2G96_16625, A2G96_19670, A2G96_23370, fabG (A2G96_30825).
Step 3: (3R)-3-Hydroxybutanoyl-[acyl-carrier protein] => But-2-enoyl-[acyl-carrier protein]. (3R)-3-Hydroxybutanoyl-[acyl-carrier protein] <=> But-2-enoyl-[acyl-carrier protein] + H2O (R04428, EC 4.2.1.59). Catalysed by 3-hydroxyacyl-[acyl-carrier-protein] dehydratase: fabZ (A2G96_13905).
Step 4: But-2-enoyl-[acyl-carrier protein] => Butyryl-[acp]. Butyryl-[acp] + NAD+ <=> But-2-enoyl-[acyl-carrier protein] + NADH + H+ (R04429, EC 1.3.1.9). Catalysed by enoyl-[acyl-carrier protein] reductase I: A2G96_15515. Alternatively: Butyryl-[acp] + NADP+ <=> But-2-enoyl-[acyl-carrier protein] + NADPH + H+ (R04430, EC 1.3.1.10). Catalysed by enoyl-[acyl-carrier protein] reductase I: A2G96_15515.
Step 5: Butyryl-[acp] + Malonyl-[acyl-carrier protein] => 3-Oxohexanoyl-[acp]. Butyryl-[acp] + Malonyl-[acyl-carrier protein] <=> 3-Oxohexanoyl-[acp] + CO2 + Acyl-carrier protein (R04952, EC 2.3.1.179, 2.3.1.41). Catalysed by 3-oxoacyl-[acyl-carrier-protein] synthase I: A2G96_25195; 3-oxoacyl-[acyl-carrier-protein] synthase II: A2G96_16055.
Step 6: 3-Oxohexanoyl-[acp] => (3R)-3-Hydroxyhexanoyl-[acyl-carrier protein]. (3R)-3-Hydroxyhexanoyl-[acyl-carrier protein] + NADP+ <=> 3-Oxohexanoyl-[acp] + NADPH + H+ (R04953, EC 1.1.1.100). Catalysed by 3-oxoacyl-[acyl-carrier protein] reductase: fabG, A2G96_05410, A2G96_11530, A2G96_13795, A2G96_16625, A2G96_19670, A2G96_23370.
Step 7: (3R)-3-Hydroxyhexanoyl-[acyl-carrier protein] => trans-Hex-2-enoyl-[acp]. (3R)-3-Hydroxyhexanoyl-[acyl-carrier protein] <=> trans-Hex-2-enoyl-[acp] + H2O (R04954, EC 4.2.1.59). Catalysed by 3-hydroxyacyl-[acyl-carrier-protein] dehydratase: fabZ.
Step 8: trans-Hex-2-enoyl-[acp] => Hexanoyl-[acp]. Hexanoyl-[acp] + NAD+ <=> trans-Hex-2-enoyl-[acp] + NADH + H+ (R04955, EC 1.3.1.9). Catalysed by enoyl-[acyl-carrier protein] reductase I: A2G96_15515. Alternatively: Hexanoyl-[acp] + NADP+ <=> trans-Hex-2-enoyl-[acp] + NADPH + H+ (R04956, EC 1.3.1.10). Catalysed by enoyl-[acyl-carrier protein] reductase I: A2G96_15515.
Step 9: Hexanoyl-[acp] + Malonyl-[acyl-carrier protein] => 3-Oxooctanoyl-[acp]. Hexanoyl-[acp] + Malonyl-[acyl-carrier protein] <=> 3-Oxooctanoyl-[acp] + CO2 + Acyl-carrier protein (R04957, EC 2.3.1.179, 2.3.1.41). Catalysed by 3-oxoacyl-[acyl-carrier-protein] synthase I: A2G96_25195; 3-oxoacyl-[acyl-carrier-protein] synthase II: A2G96_16055.
Step 10: 3-Oxooctanoyl-[acp] => (3R)-3-Hydroxyoctanoyl-[acyl-carrier protein]. (3R)-3-Hydroxyoctanoyl-[acyl-carrier protein] + NADP+ <=> 3-Oxooctanoyl-[acp] + NADPH + H+ (R04536, EC 1.1.1.100). Catalysed by 3-oxoacyl-[acyl-carrier protein] reductase: fabG, A2G96_05410, A2G96_11530, A2G96_13795, A2G96_16625, A2G96_19670, A2G96_23370.
Step 11: (3R)-3-Hydroxyoctanoyl-[acyl-carrier protein] => trans-Oct-2-enoyl-[acp]. (3R)-3-Hydroxyoctanoyl-[acyl-carrier protein] <=> trans-Oct-2-enoyl-[acp] + H2O (R04537, EC 4.2.1.59). Catalysed by 3-hydroxyacyl-[acyl-carrier-protein] dehydratase: fabZ.
Step 12: trans-Oct-2-enoyl-[acp] => Octanoyl-[acp]. Octanoyl-[acp] + NAD+ <=> trans-Oct-2-enoyl-[acp] + NADH + H+ (R04958, EC 1.3.1.9). Catalysed by enoyl-[acyl-carrier protein] reductase I: A2G96_15515. Alternatively: Octanoyl-[acp] + NADP+ <=> trans-Oct-2-enoyl-[acp] + NADPH + H+ (R04959, EC 1.3.1.10). Catalysed by enoyl-[acyl-carrier protein] reductase I: A2G96_15515.
Step 13: Octanoyl-[acp] + Malonyl-[acyl-carrier protein] => 3-Oxodecanoyl-[acp]. Octanoyl-[acp] + Malonyl-[acyl-carrier protein] <=> 3-Oxodecanoyl-[acp] + CO2 + Acyl-carrier protein (R04960, EC 2.3.1.179, 2.3.1.41). Catalysed by 3-oxoacyl-[acyl-carrier-protein] synthase I: A2G96_25195; 3-oxoacyl-[acyl-carrier-protein] synthase II: A2G96_16055.
Step 14: 3-Oxodecanoyl-[acp] => (3R)-3-Hydroxydecanoyl-[acyl-carrier protein]. (3R)-3-Hydroxydecanoyl-[acyl-carrier protein] + NADP+ <=> 3-Oxodecanoyl-[acp] + NADPH (R04534, EC 1.1.1.100). Catalysed by 3-oxoacyl-[acyl-carrier protein] reductase: fabG, A2G96_05410, A2G96_11530, A2G96_13795, A2G96_16625, A2G96_19670, A2G96_23370.
Step 15: (3R)-3-Hydroxydecanoyl-[acyl-carrier protein] => trans-Dec-2-enoyl-[acp]. (3R)-3-Hydroxydecanoyl-[acyl-carrier protein] <=> trans-Dec-2-enoyl-[acp] + H2O (R04535, EC 4.2.1.59). Catalysed by 3-hydroxyacyl-[acyl-carrier-protein] dehydratase: fabZ.
Step 16: trans-Dec-2-enoyl-[acp] => Decanoyl-[acp]. Decanoyl-[acp] + NAD+ <=> trans-Dec-2-enoyl-[acp] + NADH + H+ (R04961, EC 1.3.1.9). Catalysed by enoyl-[acyl-carrier protein] reductase I: A2G96_15515. Alternatively: Decanoyl-[acp] + NADP+ <=> trans-Dec-2-enoyl-[acp] + NADPH + H+ (R04962, EC 1.3.1.10). Catalysed by enoyl-[acyl-carrier protein] reductase I: A2G96_15515.
Step 17: Decanoyl-[acp] + Malonyl-[acyl-carrier protein] => 3-Oxododecanoyl-[acp]. Decanoyl-[acp] + Malonyl-[acyl-carrier protein] <=> 3-Oxododecanoyl-[acp] + CO2 + Acyl-carrier protein (R04963, EC 2.3.1.179, 2.3.1.41). Catalysed by 3-oxoacyl-[acyl-carrier-protein] synthase I: A2G96_25195; 3-oxoacyl-[acyl-carrier-protein] synthase II: A2G96_16055.
Step 18: 3-Oxododecanoyl-[acp] => (3R)-3-Hydroxydodecanoyl-[acyl-carrier protein]. (3R)-3-Hydroxydodecanoyl-[acyl-carrier protein] + NADP+ <=> 3-Oxododecanoyl-[acp] + NADPH + H+ (R04964, EC 1.1.1.100). Catalysed by 3-oxoacyl-[acyl-carrier protein] reductase: fabG, A2G96_05410, A2G96_11530, A2G96_13795, A2G96_16625, A2G96_19670, A2G96_23370.
Step 19: (3R)-3-Hydroxydodecanoyl-[acyl-carrier protein] => trans-Dodec-2-enoyl-[acp]. (3R)-3-Hydroxydodecanoyl-[acyl-carrier protein] <=> trans-Dodec-2-enoyl-[acp] + H2O (R04965, EC 4.2.1.59). Catalysed by 3-hydroxyacyl-[acyl-carrier-protein] dehydratase: fabZ.
Step 20: trans-Dodec-2-enoyl-[acp] => Dodecanoyl-[acyl-carrier protein]. Dodecanoyl-[acyl-carrier protein] + NAD+ <=> trans-Dodec-2-enoyl-[acp] + NADH + H+ (R04724, EC 1.3.1.9). Catalysed by enoyl-[acyl-carrier protein] reductase I: A2G96_15515. Alternatively: Dodecanoyl-[acyl-carrier protein] + NADP+ <=> trans-Dodec-2-enoyl-[acp] + NADPH + H+ (R04725, EC 1.3.1.10). Catalysed by enoyl-[acyl-carrier protein] reductase I: A2G96_15515.
Step 21: Dodecanoyl-[acyl-carrier protein] + Malonyl-[acyl-carrier protein] => 3-Oxotetradecanoyl-[acp]. Dodecanoyl-[acyl-carrier protein] + Malonyl-[acyl-carrier protein] <=> 3-Oxotetradecanoyl-[acp] + CO2 + Acyl-carrier protein (R04726, EC 2.3.1.179, 2.3.1.41). Catalysed by 3-oxoacyl-[acyl-carrier-protein] synthase I: A2G96_25195; 3-oxoacyl-[acyl-carrier-protein] synthase II: A2G96_16055.
Step 22: 3-Oxotetradecanoyl-[acp] => (3R)-3-Hydroxytetradecanoyl-[acyl-carrier protein]. (3R)-3-Hydroxytetradecanoyl-[acyl-carrier protein] + NADP+ <=> 3-Oxotetradecanoyl-[acp] + NADPH + H+ (R04566, EC 1.1.1.100). Catalysed by 3-oxoacyl-[acyl-carrier protein] reductase: fabG, A2G96_05410, A2G96_11530, A2G96_13795, A2G96_16625, A2G96_19670, A2G96_23370.
Step 23: (3R)-3-Hydroxytetradecanoyl-[acyl-carrier protein] => trans-Tetradec-2-enoyl-[acp]. (3R)-3-Hydroxytetradecanoyl-[acyl-carrier protein] <=> trans-Tetradec-2-enoyl-[acp] + H2O (R04568, EC 4.2.1.59). Catalysed by 3-hydroxyacyl-[acyl-carrier-protein] dehydratase: fabZ.
Step 24: trans-Tetradec-2-enoyl-[acp] => Tetradecanoyl-[acp]. Tetradecanoyl-[acp] + NAD+ <=> trans-Tetradec-2-enoyl-[acp] + NADH + H+ (R04966, EC 1.3.1.9). Catalysed by enoyl-[acyl-carrier protein] reductase I: A2G96_15515. Alternatively: Tetradecanoyl-[acp] + NADP+ <=> trans-Tetradec-2-enoyl-[acp] + NADPH + H+ (R04967, EC 1.3.1.10). Catalysed by enoyl-[acyl-carrier protein] reductase I: A2G96_15515.
Step 25: Tetradecanoyl-[acp] + Malonyl-[acyl-carrier protein] => 3-Oxohexadecanoyl-[acp]. Tetradecanoyl-[acp] + Malonyl-[acyl-carrier protein] <=> 3-Oxohexadecanoyl-[acp] + CO2 + Acyl-carrier protein (R04968, EC 2.3.1.179, 2.3.1.41). Catalysed by 3-oxoacyl-[acyl-carrier-protein] synthase I: A2G96_25195; 3-oxoacyl-[acyl-carrier-protein] synthase II: A2G96_16055.
Step 26: 3-Oxohexadecanoyl-[acp] => (3R)-3-Hydroxypalmitoyl-[acyl-carrier protein]. (3R)-3-Hydroxypalmitoyl-[acyl-carrier protein] + NADP+ <=> 3-Oxohexadecanoyl-[acp] + NADPH + H+ (R04543, EC 1.1.1.100). Catalysed by 3-oxoacyl-[acyl-carrier protein] reductase: fabG, A2G96_05410, A2G96_11530, A2G96_13795, A2G96_16625, A2G96_19670, A2G96_23370.
Step 27: (3R)-3-Hydroxypalmitoyl-[acyl-carrier protein] => trans-Hexadec-2-enoyl-[acp]. (3R)-3-Hydroxypalmitoyl-[acyl-carrier protein] <=> trans-Hexadec-2-enoyl-[acp] + H2O (R04544, EC 4.2.1.59). Catalysed by 3-hydroxyacyl-[acyl-carrier-protein] dehydratase: fabZ.
Step 28: trans-Hexadec-2-enoyl-[acp] => Hexadecanoyl-[acp]. Hexadecanoyl-[acp] + NAD+ <=> trans-Hexadec-2-enoyl-[acp] + NADH + H+ (R04969, EC 1.3.1.9). Catalysed by enoyl-[acyl-carrier protein] reductase I: A2G96_15515. Alternatively: Hexadecanoyl-[acp] + NADP+ <=> trans-Hexadec-2-enoyl-[acp] + NADPH + H+ (R04970, EC 1.3.1.10). Catalysed by enoyl-[acyl-carrier protein] reductase I: A2G96_15515.

beta-Oxidation (module M00087, complete in this genome)
Step 1: Palmitoyl-CoA => trans-Hexadec-2-enoyl-CoA. Palmitoyl-CoA + FAD <=> trans-Hexadec-2-enoyl-CoA + FADH2 (R01279, EC 1.3.8.7, 1.3.8.8). Catalysed by acyl-CoA dehydrogenase: A2G96_02410, A2G96_06470, A2G96_15675, A2G96_16200, A2G96_16640, A2G96_23465, A2G96_24910; long-chain-acyl-CoA dehydrogenase: A2G96_22925, A2G96_23525.
Step 2: trans-Hexadec-2-enoyl-CoA <=> (S)-3-Hydroxyhexadecanoyl-CoA. (S)-3-Hydroxyhexadecanoyl-CoA <=> trans-Hexadec-2-enoyl-CoA + H2O (R04738, EC 4.2.1.17). Catalysed by enoyl-CoA hydratase: A2G96_20335.
Step 3: (S)-3-Hydroxyhexadecanoyl-CoA <=> 3-Oxopalmitoyl-CoA. (S)-3-Hydroxyhexadecanoyl-CoA + NAD+ <=> 3-Oxopalmitoyl-CoA + NADH + H+ (R04737, EC 1.1.1.35). Catalysed by 3-hydroxyacyl-CoA dehydrogenase: A2G96_03415, A2G96_10785, A2G96_22980, A2G96_30335.
Step 4: 3-Oxopalmitoyl-CoA <=> Tetradecanoyl-CoA + Acetyl-CoA. Tetradecanoyl-CoA + Acetyl-CoA <=> CoA + 3-Oxopalmitoyl-CoA (R03991, EC 2.3.1.16). Catalysed by acetyl-CoA acyltransferase: A2G96_03420, A2G96_12180.
Step 5: Tetradecanoyl-CoA => trans-Tetradec-2-enoyl-CoA. Tetradecanoyl-CoA + FAD <=> trans-Tetradec-2-enoyl-CoA + FADH2 (R03990, EC 1.3.8.7, 1.3.8.8). Catalysed by acyl-CoA dehydrogenase: A2G96_02410, A2G96_06470, A2G96_15675, A2G96_16200, A2G96_16640, A2G96_23465, A2G96_24910; long-chain-acyl-CoA dehydrogenase: A2G96_22925, A2G96_23525.
Step 6: trans-Tetradec-2-enoyl-CoA <=> (S)-3-Hydroxytetradecanoyl-CoA. (S)-3-Hydroxytetradecanoyl-CoA <=> trans-Tetradec-2-enoyl-CoA + H2O (R04740, EC 4.2.1.17). Catalysed by enoyl-CoA hydratase: A2G96_20335.
Step 7: (S)-3-Hydroxytetradecanoyl-CoA <=> 3-Oxotetradecanoyl-CoA. (S)-3-Hydroxytetradecanoyl-CoA + NAD+ <=> 3-Oxotetradecanoyl-CoA + NADH (R04739, EC 1.1.1.35). Catalysed by 3-hydroxyacyl-CoA dehydrogenase: A2G96_03415, A2G96_10785, A2G96_22980, A2G96_30335.
Step 8: 3-Oxotetradecanoyl-CoA <=> Lauroyl-CoA + Acetyl-CoA. Lauroyl-CoA + Acetyl-CoA <=> CoA + 3-Oxotetradecanoyl-CoA (R03858, EC 2.3.1.16). Catalysed by acetyl-CoA acyltransferase: A2G96_03420, A2G96_12180.
Step 9: Lauroyl-CoA => 2-trans-Dodecenoyl-CoA. Lauroyl-CoA + FAD <=> 2-trans-Dodecenoyl-CoA + FADH2 (R03857, EC 1.3.8.7, 1.3.8.8). Catalysed by acyl-CoA dehydrogenase: A2G96_02410, A2G96_06470, A2G96_15675, A2G96_16200, A2G96_16640, A2G96_23465, A2G96_24910; long-chain-acyl-CoA dehydrogenase: A2G96_22925, A2G96_23525.
Step 10: 2-trans-Dodecenoyl-CoA <=> (S)-3-Hydroxydodecanoyl-CoA. (S)-3-Hydroxydodecanoyl-CoA <=> 2-trans-Dodecenoyl-CoA + H2O (R04170, EC 4.2.1.17). Catalysed by enoyl-CoA hydratase: A2G96_20335.
Step 11: (S)-3-Hydroxydodecanoyl-CoA <=> 3-Oxododecanoyl-CoA. (S)-3-Hydroxydodecanoyl-CoA + NAD+ <=> 3-Oxododecanoyl-CoA + NADH + H+ (R04741, EC 1.1.1.35). Catalysed by 3-hydroxyacyl-CoA dehydrogenase: A2G96_03415, A2G96_10785, A2G96_22980, A2G96_30335.
Step 12: 3-Oxododecanoyl-CoA <=> Decanoyl-CoA + Acetyl-CoA. Decanoyl-CoA + Acetyl-CoA <=> CoA + 3-Oxododecanoyl-CoA (R04742, EC 2.3.1.16). Catalysed by acetyl-CoA acyltransferase: A2G96_03420, A2G96_12180.
Step 13: Decanoyl-CoA => trans-Dec-2-enoyl-CoA. Decanoyl-CoA + FAD <=> trans-Dec-2-enoyl-CoA + FADH2 (R04754, EC 1.3.8.7, 1.3.8.8). Catalysed by acyl-CoA dehydrogenase: A2G96_02410, A2G96_06470, A2G96_15675, A2G96_16200, A2G96_16640, A2G96_23465, A2G96_24910; long-chain-acyl-CoA dehydrogenase: A2G96_22925, A2G96_23525.
Step 14: trans-Dec-2-enoyl-CoA <=> (S)-Hydroxydecanoyl-CoA. (S)-Hydroxydecanoyl-CoA <=> trans-Dec-2-enoyl-CoA + H2O (R04744, EC 4.2.1.17). Catalysed by enoyl-CoA hydratase: A2G96_20335.
Step 15: (S)-Hydroxydecanoyl-CoA <=> 3-Oxodecanoyl-CoA. (S)-Hydroxydecanoyl-CoA + NAD+ <=> 3-Oxodecanoyl-CoA + NADH + H+ (R04743, EC 1.1.1.35). Catalysed by 3-hydroxyacyl-CoA dehydrogenase: A2G96_03415, A2G96_10785, A2G96_22980, A2G96_30335.
Step 16: 3-Oxodecanoyl-CoA <=> Octanoyl-CoA + Acetyl-CoA. Octanoyl-CoA + Acetyl-CoA <=> CoA + 3-Oxodecanoyl-CoA (R03778, EC 2.3.1.16). Catalysed by acetyl-CoA acyltransferase: A2G96_03420, A2G96_12180.
Step 17: Octanoyl-CoA => trans-Oct-2-enoyl-CoA. Octanoyl-CoA + FAD <=> trans-Oct-2-enoyl-CoA + FADH2 (R03777, EC 1.3.8.7, 1.3.8.8). Catalysed by acyl-CoA dehydrogenase: A2G96_02410, A2G96_06470, A2G96_15675, A2G96_16200, A2G96_16640, A2G96_23465, A2G96_24910; long-chain-acyl-CoA dehydrogenase: A2G96_22925, A2G96_23525.
Step 18: trans-Oct-2-enoyl-CoA <=> (S)-3-Hydroxyoctanoyl-CoA. (S)-3-Hydroxyoctanoyl-CoA <=> trans-Oct-2-enoyl-CoA + H2O (R04746, EC 4.2.1.17). Catalysed by enoyl-CoA hydratase: A2G96_20335.
Step 19: (S)-3-Hydroxyoctanoyl-CoA <=> 3-Oxooctanoyl-CoA. (S)-3-Hydroxyoctanoyl-CoA + NAD+ <=> 3-Oxooctanoyl-CoA + NADH + H+ (R04745, EC 1.1.1.35). Catalysed by 3-hydroxyacyl-CoA dehydrogenase: A2G96_03415, A2G96_10785, A2G96_22980, A2G96_30335.
Step 20: 3-Oxooctanoyl-CoA <=> Hexanoyl-CoA + Acetyl-CoA. Hexanoyl-CoA + Acetyl-CoA <=> CoA + 3-Oxooctanoyl-CoA (R04747, EC 2.3.1.16). Catalysed by acetyl-CoA acyltransferase: A2G96_03420, A2G96_12180.
Step 21: Hexanoyl-CoA => trans-Hex-2-enoyl-CoA. Hexanoyl-CoA + FAD <=> trans-Hex-2-enoyl-CoA + FADH2 (R04751, EC 1.3.8.1, 1.3.8.7, 1.3.8.8). Catalysed by butyryl-CoA dehydrogenase: A2G96_01940; acyl-CoA dehydrogenase: A2G96_02410, A2G96_06470, A2G96_15675, A2G96_16200, A2G96_16640, A2G96_23465, A2G96_24910; long-chain-acyl-CoA dehydrogenase: A2G96_22925, A2G96_23525.
Step 22: trans-Hex-2-enoyl-CoA <=> (S)-Hydroxyhexanoyl-CoA. (S)-Hydroxyhexanoyl-CoA <=> trans-Hex-2-enoyl-CoA + H2O (R04749, EC 4.2.1.17). Catalysed by enoyl-CoA hydratase: A2G96_20335.
Step 23: (S)-Hydroxyhexanoyl-CoA <=> 3-Oxohexanoyl-CoA. (S)-Hydroxyhexanoyl-CoA + NAD+ <=> 3-Oxohexanoyl-CoA + NADH + H+ (R04748, EC 1.1.1.35). Catalysed by 3-hydroxyacyl-CoA dehydrogenase: A2G96_03415, A2G96_10785, A2G96_22980, A2G96_30335.
Step 24: 3-Oxohexanoyl-CoA <=> Butanoyl-CoA + Acetyl-CoA. Acetyl-CoA + Butanoyl-CoA <=> CoA + 3-Oxohexanoyl-CoA (R01177, EC 2.3.1.16, 2.3.1.9). Catalysed by acetyl-CoA C-acetyltransferase: A2G96_01930, A2G96_07170, A2G96_09330, A2G96_10265, A2G96_10300, A2G96_10795, A2G96_23775, A2G96_24900, A2G96_30330; acetyl-CoA acyltransferase: A2G96_03420, A2G96_12180.
Step 25: Butanoyl-CoA <=> Crotonoyl-CoA. Butanoyl-CoA + FAD <=> FADH2 + Crotonoyl-CoA (R01175, EC 1.3.8.1, 1.3.8.7). Catalysed by butyryl-CoA dehydrogenase: A2G96_01940; acyl-CoA dehydrogenase: A2G96_02410, A2G96_06470, A2G96_15675, A2G96_16200, A2G96_16640, A2G96_23465, A2G96_24910.
Step 26: Crotonoyl-CoA <=> (S)-3-Hydroxybutanoyl-CoA. (S)-3-Hydroxybutanoyl-CoA <=> Crotonoyl-CoA + H2O (R03026, EC 4.2.1.17). Catalysed by enoyl-CoA hydratase: A2G96_20335.
Step 27: (S)-3-Hydroxybutanoyl-CoA <=> Acetoacetyl-CoA. (S)-3-Hydroxybutanoyl-CoA + NAD+ <=> Acetoacetyl-CoA + NADH + H+ (R01975, EC 1.1.1.35). Catalysed by 3-hydroxyacyl-CoA dehydrogenase: A2G96_03415, A2G96_10785, A2G96_22980, A2G96_30335.
Step 28: Acetoacetyl-CoA <=> Acetyl-CoA. 2 Acetyl-CoA <=> CoA + Acetoacetyl-CoA (R00238, EC 2.3.1.16, 2.3.1.9). Catalysed by acetyl-CoA C-acetyltransferase: A2G96_01930, A2G96_07170, A2G96_09330, A2G96_10265, A2G96_10300, A2G96_10795, A2G96_23775, A2G96_24900, A2G96_30330; acetyl-CoA acyltransferase: A2G96_03420, A2G96_12180.

Fatty acid biosynthesis, initiation (module M00082, complete in this genome)
Step 1: Acetyl-CoA => Malonyl-CoA. ATP + Acetyl-CoA + HCO3- <=> ADP + Orthophosphate + Malonyl-CoA (R00742, EC 6.4.1.2). Catalysed by acetyl-CoA carboxylase, biotin carboxylase subunit: A2G96_19710; acetyl-CoA carboxylase carboxyl transferase subunit alpha: A2G96_07130; acetyl-CoA carboxylase carboxyl transferase subunit beta: A2G96_16290; acetyl-CoA carboxylase biotin carboxyl carrier protein: A2G96_19705.
Step 2: Malonyl-CoA => Malonyl-[acyl-carrier protein]. Malonyl-CoA + Acyl-carrier protein <=> CoA + Malonyl-[acyl-carrier protein] (R01626, EC 2.3.1.39). Catalysed by [acyl-carrier-protein] S-malonyltransferase: A2G96_16070.
Step 3: From the substrate of step 1: Acetyl-CoA => Acetyl-[acyl-carrier protein]. Reaction R01624. No gene is listed for this step.
Step 4: Acetyl-[acyl-carrier protein] + Malonyl-[acyl-carrier protein] => Acetoacetyl-[acp]. Reaction R04355 (A2G96_25195, A2G96_16055), as in step 1 of module M00083.
Alternative to steps 3-4: Acetyl-CoA + Malonyl-[acyl-carrier protein] => Acetoacetyl-[acp]. Acetyl-CoA + Malonyl-[acyl-carrier protein] <=> Acetoacetyl-[acp] + CoA + CO2 (R10707, EC 2.3.1.180). Catalysed by 3-oxoacyl-[acyl-carrier-protein] synthase III: A2G96_16075.

Further reactions
Hexadecanoic acid => Palmitoyl-CoA. ATP + Hexadecanoic acid + CoA <=> AMP + Palmitoyl-CoA + Diphosphate (R01280, EC 6.2.1.3). Catalysed by long-chain-fatty-acid---CoA ligase: A2G96_02520, A2G96_18470, A2G96_20255, A2G96_20585, A2G96_22995, A2G96_23405, A2G96_24895.
Hexadecanoyl-[acp] => 3-Oxostearoyl-[acp]. Hexadecanoyl-[acp] + Malonyl-[acyl-carrier protein] <=> 3-Oxostearoyl-[acp] + Acyl-carrier protein + CO2 (R07762, EC 2.3.1.179, 2.3.1.41). Catalysed by 3-oxoacyl-[acyl-carrier-protein] synthase I: A2G96_25195; 3-oxoacyl-[acyl-carrier-protein] synthase II: A2G96_16055.
3-Oxostearoyl-[acp] => (3R)-3-Hydroxyoctadecanoyl-[acyl-carrier protein]. 3-Oxostearoyl-[acp] + NADPH + H+ <=> (3R)-3-Hydroxyoctadecanoyl-[acyl-carrier protein] + NADP+ (R07763, EC 1.1.1.100). Catalysed by 3-oxoacyl-[acyl-carrier protein] reductase: fabG, A2G96_05410, A2G96_11530, A2G96_13795, A2G96_16625, A2G96_19670, A2G96_23370.
(3R)-3-Hydroxyoctadecanoyl-[acyl-carrier protein] => (2E)-Octadecenoyl-[acp]. (3R)-3-Hydroxyoctadecanoyl-[acyl-carrier protein] <=> (2E)-Octadecenoyl-[acp] + H2O (R07764, EC 2.3.1.-, 4.2.1.-). Catalysed by 3-hydroxyacyl-[acyl-carrier-protein] dehydratase: fabZ.
(2E)-Octadecenoyl-[acp] => Octadecanoyl-[acyl-carrier protein]. (2E)-Octadecenoyl-[acp] + NADH + H+ <=> Octadecanoyl-[acyl-carrier protein] + NAD+ (R07765, EC 1.3.1.9). Catalysed by enoyl-[acyl-carrier protein] reductase I: A2G96_15515.
Links Stearoyl-CoA and Oleoyl-CoA. Stearoyl-CoA + 2 Ferrocytochrome b5 + Oxygen + 2 H+ <=> Oleoyl-CoA + 2 Ferricytochrome b5 + 2 H2O (R02222, EC 1.14.19.1). Catalysed by stearoyl-CoA desaturase (Delta-9 desaturase): A2G96_19050.

Modules complete in this genome
beta-Oxidation, acyl-CoA synthesis (M00086)
Fatty acid biosynthesis, initiation (M00082)
Fatty acid biosynthesis, elongation (M00083)
beta-Oxidation (M00087)
